TannulataAnkara (maureencarey/paradigm): Exchange and demand reactions
Organism: an organism or community that the file does not name
132 reactions.

Boundary reactions, cytosol, both ways: lipid.
Boundary reactions, extracellular space, both ways: Copper; Dodecanoate (n-C12:0); Iron (Fe3+); Fe(III)dicitrate; Hydrogen peroxide; Myo-Inositol; Potassium; Sodium; Protoheme C34H30FeN4O4; Putrescine; L-Threonine; Tetradecanoate (n-C14:0); Zinc; Acetate; H+; Citrate; Cold adapted KDO(2)-lipid (A); Reduced glutathione; L-Isoleucine; Magnesium; Manganese; Molybdate; Octadecenoate (n-C18:1); Phosphate; Sulfate; KDO(2)-lipid IV(A); 2-Oxoglutarate; H2O; Hexadecanoate (n-C16:0); Hexadecenoate (n-C16:1); Octadecanoate (n-C18:0); Oxaloacetate; Glycerol; O2; L-Proline; D-Fructose; D-Glucose; Iron; D-Xylose; Calcium; Fumarate; D-Galactose; L-Malate; Fe2+; Taurocholic acid; L-Alanine; Formate; Glycine betaine; L-Leucine; D-Mannose; Succinate; L-Valine; Nickel; Cellulose (n=6 repeating units); Mannotetraose; Cellulose (n=4 repeating units); Phosphatidylethanolamine (18:0/18:2(9Z,12Z)); Phosphatidylethanolamine (18:1(11Z)/18:2(9Z,12Z)); Phosphatidylethanolamine (18:1(11Z)/18:3(5Z,9Z,12Z)); Phosphatidylethanolamine (18:1(9Z)/18:1(9Z)); Phosphatidylethanolamine (18:1(9Z)/18:4(5Z,9Z,12Z,15Z)); Phosphatidylglycerophosphate (1-(11Z)-octadecenoyl,2-hexadecanoyl, 18:1(11Z)/16:0); Decanoate (n-C10:0); Hexanoate (n-C6:0); Core oligosaccharide lipid A; KDO(2)-lipid (A); Octanoate (n-C8:0); Tungstate; Cellobiose; Nitrite; Beta-1,3/1,4-glucan (Barley, n=6, Glc beta1->3,4 Glc); Beta-1,3/1,4-glucan (Barley, n=4, Glc beta1->3,4 Glc); 1-Phosphatidyl-D-myo-inositol (1-(9Z)-octadecenoyl,2-hexadecanoyl, 18:1(9Z)/16:0); Phosphatidylethanolamine (18:0/18:1(9Z)); Phosphatidylethanolamine (18:1(9Z)/18:2(9Z,12Z)); Phosphatidylglycerol (1-(11Z)-octadecenoyl,2-hexadecanoyl, 18:1(11Z)/16:0); Phosphatidylglycerol (1-(9Z)-octadecenoyl,2-hexadecanoyl, 18:1(9Z)/16:0); Phosphatidylglycerophosphate (1-(9Z)-octadecenoyl,2-hexadecanoyl, 18:1(9Z)/16:0); Cob II alamin C62H88CoN13O14P; Ferrichrome C24H38FeN9O11; Oxidized glutathione; Tetradecenoate (n-C14:1); Mannobiose (beta-1,4); Phosphatidylethanolamine (18:0/18:3(5Z,9Z,12Z)); Phosphatidylethanolamine (18:0/18:4(5Z,9Z,12Z,15Z)); Phosphatidylethanolamine (18:1(11Z)/18:1(9Z)); Phosphatidylethanolamine (18:1(11Z)/18:4(5Z,9Z,12Z,15Z)); Phosphatidylethanolamine (18:2(9Z,12Z)/18:3(5Z,9Z,12Z)); Mannotriose (beta-1,4); 1-Phosphatidyl-D-myo-inositol (1-(11Z)-octadecenoyl,2-hexadecanoyl, 18:1(11Z)/16:0); Phosphatidylethanolamine (18:1(9Z)/18:3(5Z,9Z,12Z)); Phosphatidylglycerol (ditetradec-7-enoyl, n-C14:1); Phosphatidylglycerol (dioctadecanoyl, n-C18:0); Ferricytochrome c6; Ferrocytochrome c6; Phosphatidylglycerophosphate (ditetradecanoyl, n-C14:0); 1,2-ditetradecanoyl-sn-glycerol 3-phosphate; 1,2-dihexadecanoyl-sn-glycerol 3-phosphate; Phosphatidylethanolamine (ditetradecanoyl, n-C14:0); Plastocyanin(Cu2+); Plastocyanin(Cu+); Phosphatidylglycerol (dihexadecanoyl, n-C16:0); Phosphatidylglycerophosphate (didodecanoyl, n-C12:0); Phosphatidylglycerophosphate (ditetradec-7-enoyl, n-C14:1); 1,2-dihexadec-9-enoyl-sn-glycerol 3-phosphate; Phosphatidylethanolamine (ditetradec-7-enoyl, n-C14:1); Phosphatidylglycerol (dihexadec-9-enoyl, n-C16:1); Phosphatidylglycerophosphate (dihexadecanoyl, n-C16:0); Phosphatidylglycerophosphate (dioctadec-11-enoyl, n-C18:1); Protein disulfide isomerase II (oxidized); Protein disulfide isomerase II (reduced); Periplasmic disulfide isomerase/thiol-disulphide oxidase (oxidized); Periplasmic disulfide isomerase/thiol-disulphide oxidase (reduced); 1,2-ditetradec-7-enoyl-sn-glycerol 3-phosphate; Heptosyl-glucosyl-heptosyl-heptosyl-kdo2-lipidA; Heptosyl-glucosyl-heptosyl-heptosyl-kdo2-lipidA (glucosediamine); Phosphatidylethanolamine (dihexadecanoyl, n-C16:0); Phosphatidylethanolamine (dihexadec-9enoyl, n-C16:1); Phosphatidylglycerol (didodecanoyl, n-C12:0); Phosphatidylglycerol (ditetradecanoyl, n-C14:0); Phosphatidylglycerol (dioctadec-11-enoyl, n-C18:1); Cardiolipin (tetratetradec-7-enoyl, n-C14:1); Phosphatidylglycerophosphate (dihexadec-9-enoyl, n-C16:1); Phosphatidylglycerophosphate (dioctadecanoyl, n-C18:0); 1,2-didodecanoyl-sn-glycerol 3-phosphate; 1,2-dioctadecanoyl-sn-glycerol 3-phosphate; 1,2-dioctadec-11-enoyl-sn-glycerol 3-phosphate; Phosphatidylethanolamine (didodecanoyl, n-C12:0); Phosphatidylethanolamine (dioctadecanoyl, n-C18:0); Phosphatidylethanolamine (dioctadec-11-enoyl, n-C18:1).
Boundary reactions, extracellular, both ways: protein.